# Cyanoamino acid metabolism - Geobacillus sp. 12AMOR1
KEGG pathway gea00460
Organism: Geobacillus sp. 12AMOR1 (Prokaryotes > Bacteria > Bacilli > Geobacillus)
The steps and any description are KEGG's general ones. This genome's genes are matched to them by orthology.
Class: Metabolism > Metabolism of other amino acids

Reactions:
* L-Asparagine => L-Aspartate. L-Asparagine + H2O <=> L-Aspartate + Ammonia (R00485, EC 3.5.1.1). Catalysed by L-asparaginase: ansA (GARCT_02210).
* 3-Cyano-L-alanine => gamma-Glutamyl-beta-cyanoalanine. 3-Cyano-L-alanine + L-Glutamate <=> gamma-Glutamyl-beta-cyanoalanine + H2O (R03970, EC 2.3.2.2). Catalysed by gamma-glutamyltranspeptidase / glutathione hydrolase: ywrD (GARCT_03335).
* 3-Aminopropiononitrile => gamma-Glutamyl-beta-aminopropiononitrile. 3-Aminopropiononitrile + L-Glutamate <=> gamma-Glutamyl-beta-aminopropiononitrile + H2O (R03971, EC 2.3.2.2). Catalysed by gamma-glutamyltranspeptidase / glutathione hydrolase: ywrD.
* Glycine <=> L-Serine. 5,10-Methylenetetrahydrofolate + Glycine + H2O <=> Tetrahydrofolate + L-Serine (R00945, EC 2.1.2.1). Catalysed by glycine hydroxymethyltransferase: glyA (GARCT_03352).
